Staphylococcus aureus subsp. aureus USA300 SEED model (ModelSEED/ProjectNotebooks): Reactions with no subsystem (part 1 of 5)
Organism: Staphylococcus aureus subsp. aureus USA300
579 reactions and 359 genes.

reaction | equation | compartment | EC | gene rule | PMID
Lysophospholipase L2 (2-acylglycerophosphoglycerol, n-C18:1) | H2O + 2-Acyl-sn-glycero-3-phosphoglycerol octadec-11-enoyl ⇌ H+ + Glycerophosphoglycerol + octadecenoate | cytosol | 3.1.1.5 | (peg.1203) or (peg.822) or (peg.741) | -
Lysophospholipase L2 (2-acylglycerophosphoglycerol, n-C18:0) | H2O + 2-Acyl-sn-glycero-3-phosphoglycerol octadecanoyl ⇌ H+ + Glycerophosphoglycerol + ocdca_C18H35O2 | cytosol | 3.1.1.5 | (peg.1203) or (peg.822) or (peg.741) | -
Lysophospholipase L1 (2-acylglycerophosphoglycerol, n-C12:0) (periplasm) | H2O + 1-Acyl-sn-glycero-3-phosphoglycerol dodecanoyl ⇌ H+ + ddca + Glycerophosphoglycerol | cytosol | 3.1.1.5 | (peg.1203) or (peg.822) or (peg.741) | -
Lysophospholipase L1 (2-acylglycerophosphoethanolamine, n-C12:0) (periplasm) | H2O + 1-Acyl-sn-glycero-3-phosphoethanolamine dodecanoyl ⇌ H+ + Glycerophosphoethanolamine + ddca | cytosol | 3.1.1.5 | (peg.1203) or (peg.822) or (peg.741) | -
Lysophospholipase L2 (2-acylglycerophosphoethanolamine, n-C16:1) | H2O + 2-Acyl-sn-glycero-3-phosphoethanolamine hexadec-9-enoyl ⇌ H+ + Glycerophosphoethanolamine + hexadecenoate | cytosol | 3.1.1.5 | (peg.1203) or (peg.822) or (peg.741) | -
Lysophospholipase L1 (2-acylglycerophosphoethanolamine, n-C16:1) (periplasm) | H2O + 1-Acyl-sn-glycero-3-phosphoethanolamine hexadec-9-enoyl ⇌ H+ + Glycerophosphoethanolamine + hexadecenoate | cytosol | 3.1.1.5 | (peg.1203) or (peg.822) or (peg.741) | -
Lysophospholipase L1 (2-acylglycerophosphoethanolamine, n-C18:1) (periplasm) | H2O + L-2-Lysophosphatidylethanolamine ⇌ H+ + Glycerophosphoethanolamine + octadecenoate | cytosol | 3.1.1.5 | (peg.1203) or (peg.822) or (peg.741) | -
Lysophospholipase L2 (2-acylglycerophosphoethanolamine, n-C18:1) | H2O + 2-Acyl-sn-glycero-3-phosphoethanolamine octadec-11-enoyl ⇌ H+ + Glycerophosphoethanolamine + octadecenoate | cytosol | 3.1.1.5 | (peg.1203) or (peg.822) or (peg.741) | -
Lysophospholipase L1 (2-acylglycerophosphoethanolamine, n-C14:1) (periplasm) | H2O + 1-Acyl-sn-glycero-3-phosphoethanolamine tetradec-7-enoyl ⇌ H+ + Glycerophosphoethanolamine + tetradecenoate | cytosol | 3.1.1.5 | (peg.1203) or (peg.822) or (peg.741) | -
Lysophospholipase L2 (2-acylglycerophosphoethanolamine, n-C14:1) | H2O + 2-Acyl-sn-glycero-3-phosphoethanolamine tetradec-7-enoyl ⇌ H+ + Glycerophosphoethanolamine + tetradecenoate | cytosol | 3.1.1.5 | (peg.1203) or (peg.822) or (peg.741) | -
Lysophospholipase L2 (2-acylglycerophosphoethanolamine, n-C18:0) | H2O + 2-Acyl-sn-glycero-3-phosphoethanolamine (n-C18:0) ⇌ H+ + Glycerophosphoethanolamine + ocdca_C18H35O2 | cytosol | 3.1.1.5 | (peg.1203) or (peg.822) or (peg.741) | -
Lysophospholipase L1 (2-acylglycerophosphoethanolamine, n-C16:0) (periplasm) | H2O + 1-Acyl-sn-glycero-3-phosphoethanolamine hexadecanoyl ⇌ H+ + Palmitate + Glycerophosphoethanolamine | cytosol | 3.1.1.5 | (peg.1203) or (peg.822) or (peg.741) | -
Lysophospholipase L1 (2-acylglycerophosphoglycerol, n-C16:0) (periplasm) | H2O + 1-Acyl-sn-glycero-3-phosphoglycerol hexadecanoyl ⇌ H+ + Palmitate + Glycerophosphoglycerol | cytosol | 3.1.1.5 | (peg.1203) or (peg.822) or (peg.741) | -
Lysophospholipase L2 (2-acylglycerophosphotidate, n-C16:0) | H2O + 2-hexadecanoyl-sn-glycerol 3-phosphate ⇌ H+ + Glycerol-3-phosphate + Palmitate | cytosol | 3.1.1.5 | (peg.1203) or (peg.822) or (peg.741) | -
Lysophospholipase L1 (2-acylglycerophosphotidate, n-C16:1) (periplasm) | H2O + 1-hexadec-9-enoyl-sn-glycerol 3-phosphate ⇌ H+ + Glycerol-3-phosphate + hexadecenoate | cytosol | 3.1.1.5 | (peg.1203) or (peg.822) or (peg.741) | -
Lysophospholipase L2 (2-acylglycerophosphotidate, n-C18:1) | H2O + 2-octadec-11-enoyl-sn-glycerol 3-phosphate ⇌ H+ + Glycerol-3-phosphate + octadecenoate | cytosol | 3.1.1.5 | (peg.1203) or (peg.822) or (peg.741) | -
Phosphatidylglycerol synthase (n-C18:0) | Glycerol-3-phosphate + CDP-1,2-dioctadecanoylglycerol ⇌ CMP + Phosphatidylglycerophosphate dioctadecanoyl | cytosol | 2.7.8.5 | peg.678 | -
Lysophospholipase L1 (2-acylglycerophosphotidate, n-C18:0) (periplasm) | H2O + 1-octadecanoyl-sn-glycerol 3-phosphate ⇌ H+ + Glycerol-3-phosphate + ocdca_C18H35O2 | cytosol | 3.1.1.5 | (peg.1203) or (peg.822) or (peg.741) | -
glycerol-3-phosphate acyltransferase (C14:0) | Glycerol-3-phosphate + Myristoyl-ACP → ACP + 1-tetradecanoyl-sn-glycerol 3-phosphate | cytosol | 2.3.1.15 | peg.1159 and peg.462 | -
2-methylpropionyl-CoA:[acyl-carrier-protein] transferase | Isobutyryl-CoA + ACP ⇌ CoA + isobutyryl-ACP | cytosol | 2.3.1.0 | peg.463 | -
2-methylpropionyl-ACP:malonyl-[acyl-carrier-protein] C-acyltransferase (decarboxylating) | H+ + Malonyl-acyl-carrierprotein- + isobutyryl-ACP → CO2 + ACP + 4-methyl-3-oxo-pentanoyl-ACP | cytosol | 2.3.1.0 | peg.1120 and peg.1120 and peg.1121 | -
3-methylbutanoyl-CoA:[acyl-carrier-protein] transferase | Isovaleryl-CoA + ACP ⇌ CoA + isovaleryl-ACP | cytosol | 2.3.1.0 | peg.463 | -
3-methylbutanoyl-ACP:malonyl-[acyl-carrier-protein] C-acyltransferase (decarboxylating) | H+ + Malonyl-acyl-carrierprotein- + isovaleryl-ACP → CO2 + ACP + 5-methyl-3-oxo-hexanoyl-ACP | cytosol | 2.3.1.0 | peg.1120 and peg.1120 and peg.1121 | -
14-methyl-pentadecanoyl-ACP:[acyl-carrier-protein] transferase | CoA + 14-methyl-pentadecanoyl-ACP ⇌ fa6coa + ACP | cytosol | 2.3.1.0 | peg.463 | -
isohexadecanoyl-1-acylglycerol-3-phosphate O-acyltransferase | fa6coa + 1-isohexadecanoyl-sn-glycerol 3-phosphate → CoA + 1,2-diisohexadecanoyl-sn-glycerol 3-phosphate | cytosol | 2.3.1.51 | peg.1013 | -
isohexadecanoyl-phosphatidate cytidylyltransferase | CTP + 1,2-diisohexadecanoyl-sn-glycerol 3-phosphate ⇌ PPi + CDP-1,2-diisohexadecanoylglycerol | cytosol | 2.7.7.41 | peg.566 | -
isohexadecanoyl-CDPdiacylglycerol:sn-glycerol-3-phosphate 3-phosphatidyltransferase | Glycerol-3-phosphate + CDP-1,2-diisohexadecanoylglycerol ⇌ CMP + Diisohexadecanoylphosphatidylglycerophosphate | cytosol | 2.7.8.5 | peg.678 | -
isohexadecanoyl-Diacylglycerol kinase | ATP + 1,2-Diisohexadecanoyl-sn-glycerol ⇌ ADP + 1,2-diisohexadecanoyl-sn-glycerol 3-phosphate | cytosol | 2.7.1.107 | peg.146 | -
isohexadecanoyl-glycerol-3-phosphate O-acyltransferase | Glycerol-3-phosphate + fa6coa → CoA + 1-isohexadecanoyl-sn-glycerol 3-phosphate | cytosol | 2.3.1.15 | peg.1159 and peg.462 | -
12-methyl-tridecanoyl-ACP:[acyl-carrier-protein] transferase | CoA + 12-methyl-tridecanoyl-ACP ⇌ fa1coa + ACP | cytosol | 2.3.1.0 | peg.463 | -
isotetradecanoyl-glycerol-3-phosphate O-acyltransferase | Glycerol-3-phosphate + fa1coa → CoA + 1-isotetradecanoyl-sn-glycerol 3-phosphate | cytosol | 2.3.1.15 | peg.1159 and peg.462 | -
isotetradecanoyl-1-acylglycerol-3-phosphate O-acyltransferase | fa1coa + 1-isotetradecanoyl-sn-glycerol 3-phosphate → CoA + 1,2-diisotetradecanoyl-sn-glycerol 3-phosphate | cytosol | 2.3.1.51 | peg.1013 | -
isotetradecanoyl-Diacylglycerol kinase | ATP + 1,2-Diisotetradecanoyl-sn-glycerol ⇌ ADP + 1,2-diisotetradecanoyl-sn-glycerol 3-phosphate | cytosol | 2.7.1.107 | peg.146 | -
isotetradecanoyl-phosphatidate cytidylyltransferase | CTP + 1,2-diisotetradecanoyl-sn-glycerol 3-phosphate ⇌ PPi + CDP-1,2-diisotetradecanoylglycerol | cytosol | 2.7.7.41 | peg.566 | -
isotetradecanoyl-CDPdiacylglycerol:sn-glycerol-3-phosphate 3-phosphatidyltransferase | Glycerol-3-phosphate + CDP-1,2-diisotetradecanoylglycerol ⇌ CMP + Diisotetradecanoylphosphatidylglycerophosphate | cytosol | 2.7.8.5 | peg.678 | -
hexadecanoyl-ACP:[acyl-carrier-protein] transferase | CoA + hexadecanoyl-acp ⇌ Palmitoyl-CoA + ACP | cytosol | 2.3.1.2 | peg.463 | -
palmitoyl-glycerol-3-phosphate O-acyltransferase | Glycerol-3-phosphate + Palmitoyl-CoA → CoA + 1-hexadecanoyl-sn-glycerol 3-phosphate | cytosol | 2.3.1.15 | peg.1159 and peg.462 | -
Lysophospholipase L1 (2-acylglycerophosphotidate, n-C16:0) (periplasm) | H2O + 1-hexadecanoyl-sn-glycerol 3-phosphate ⇌ H+ + Glycerol-3-phosphate + Palmitate | cytosol | 3.1.1.5 | (peg.1203) or (peg.822) or (peg.741) | -
Lysophospholipase L2 (2-acylglycerophosphotidate, n-C14:0) | H2O + 2-tetradecanoyl-sn-glycerol 3-phosphate ⇌ H+ + Glycerol-3-phosphate + Myristic acid | cytosol | 3.1.1.5 | (peg.1203) or (peg.822) or (peg.741) | -
isoheptadecanoyl-CDPdiacylglycerol:sn-glycerol-3-phosphate 3-phosphatidyltransferase | Glycerol-3-phosphate + CDP-1,2-diisoheptadecanoylglycerol ⇌ CMP + Diisoheptadecanoylphosphatidylglycerophosphate | cytosol | 2.7.8.5 | peg.678 | -
isoheptadecanoyl-Phosphatidylglycerophosphate phosphohydrolase | H2O + Diisoheptadecanoylphosphatidylglycerophosphate → Phosphate + H+ + Diisoheptadecanoylphosphatidylglycerol | cytosol | 3.1.3.27 | INITIAL GAP FILLING | -
isoheptadecanoyl-cardiolipin synthase | 2 Diisoheptadecanoylphosphatidylglycerol ⇌ Glycerol + Isoheptadecanoylcardiolipin (B. subtilis) | cytosol | - | (peg.977) or (peg.419) | -
isohexadecanoyl-cardiolipin synthase | 2 Diisohexadecanoylphosphatidylglycerol ⇌ Glycerol + Isohexadecanoylcardiolipin (B. subtilis) | cytosol | - | (peg.977) or (peg.419) | -
isopentadecanoyl-cardiolipin synthase | 2 Diisopentadecanoylphosphatidylglycerol ⇌ Glycerol + Isopentadecanoylcardiolipin (B. subtilis) | cytosol | - | (peg.977) or (peg.419) | -
isotetradecanoyl-cardiolipin synthase | 2 Diisotetradecanoylphosphatidylglycerol ⇌ Glycerol + Isotetradecanoylcardiolipin (B. subtilis) | cytosol | - | (peg.977) or (peg.419) | -
palmitoyl-cardiolipin synthase | 2 Phosphatidylglycerol dihexadecanoyl ⇌ Glycerol + Palmitoylcardiolipin (B. subtilis) | cytosol | - | (peg.977) or (peg.419) | -
Glycerophosphodiester phosphodiesterase (Glycerophosphoglycerol) | H2O + Glycerophosphoglycerol ⇌ Glycerol-3-phosphate + Glycerol | cytosol | 3.1.4.46 | (peg.940) or (peg.1831) or (peg.1008) | -
isopentadecanoyl-glycerol-3-phosphate O-acyltransferase | Glycerol-3-phosphate + fa3coa → CoA + 1-isopentadecanoyl-sn-glycerol 3-phosphate | cytosol | 2.3.1.15 | peg.1159 and peg.462 | -
isopentadecanoyl-1-acylglycerol-3-phosphate O-acyltransferase | fa3coa + 1-isopentadecanoyl-sn-glycerol 3-phosphate → CoA + 1,2-diisopentadecanoyl-sn-glycerol 3-phosphate | cytosol | 2.3.1.51 | peg.1013 | -
isopentadecanoyl-phosphatidate cytidylyltransferase | CTP + 1,2-diisopentadecanoyl-sn-glycerol 3-phosphate ⇌ PPi + CDP-1,2-diisopentadecanoylglycerol | cytosol | 2.7.7.41 | peg.566 | -
isopentadecanoyl-CDPdiacylglycerol:sn-glycerol-3-phosphate 3-phosphatidyltransferase | Glycerol-3-phosphate + CDP-1,2-diisopentadecanoylglycerol ⇌ CMP + Diisopentadecanoylphosphatidylglycerophosphate | cytosol | 2.7.8.5 | peg.678 | -
isopentadecanoyl-Diacylglycerol kinase | ATP + 1,2-Diisopentadecanoyl-sn-glycerol ⇌ ADP + 1,2-diisopentadecanoyl-sn-glycerol 3-phosphate | cytosol | 2.7.1.107 | peg.146 | -
Phosphatidylglycerol synthase (n-C12:0) | Glycerol-3-phosphate + CDP-1,2-didodecanoylglycerol ⇌ CMP + Phosphatidylglycerophosphate didodecanoyl | cytosol | 2.7.8.5 | peg.678 | -
anteisoheptadecanoyl-glycerol-3-phosphate O-acyltransferase | Glycerol-3-phosphate + fa12coa → CoA + 1-anteisoheptadecanoyl-sn-glycerol 3-phosphate | cytosol | 2.3.1.15 | peg.1159 and peg.462 | -
anteisoheptadecanoyl-1-acylglycerol-3-phosphate O-acyltransferase | fa12coa + 1-anteisoheptadecanoyl-sn-glycerol 3-phosphate → CoA + 1,2-dianteisoheptadecanoyl-sn-glycerol 3-phosphate | cytosol | 2.3.1.51 | peg.1013 | -
anteisoheptadecanoyl-phosphatidate cytidylyltransferase | CTP + 1,2-dianteisoheptadecanoyl-sn-glycerol 3-phosphate ⇌ PPi + CDP-1,2-dianteisoheptadecanoylglycerol | cytosol | 2.7.7.41 | peg.566 | -
anteisoheptadecanoyl-CDPdiacylglycerol-serine O-phosphatidyltransferase | L-Serine + CDP-1,2-dianteisoheptadecanoylglycerol → CMP + H+ + Dianteisoheptadecanoylphosphatidylserine | cytosol | 2.7.8.8 | INITIAL GAP FILLING | -
anteisoheptadecanoyl-phosphatidylserine decarboxylase | 2 H+ + Dianteisoheptadecanoylphosphatidylserine ⇌ CO2 + Dianteisoheptadecanoylphosphatidylethanolamine | cytosol | 4.1.1.65 | INITIAL GAP FILLING | -
Biomass | 40 H2O + 2.09e-06 ATP + 1.59e-06 NAD + 1.42e-06 NADP + 1.38e-06 CoA + 5.97e-06 PPi + 1.34e-06 FAD + 4.27e-06 Pyridoxal phosphate + 2.63e-06 S-Adenosyl-L-methionine + 3.04e-06 AMP + 1.71e-06 Heme + 1.911e-05 Mn2+ + 2.38e-06 GDP + 1.644e-05 Zn2+ + 2.02e-06 GTP + 3.43e-06 GSH + 3.26e-06 CMP + 1.095e-05 Sulfate + 2.19e-06 CTP + 2.48e-06 TPP + 1.668e-05 Cu2+ + 2.628e-05 Ca2+ + 2.37e-06 Tetrahydrofolate + 2.62e-06 CDP + 3.003e-05 Cl- + 1.168e-05 Putrescine + 2.9e-06 GMP + 1.781e-05 Co2+ + 6.7e-07 Calomide + 2.23e-06 10-Formyltetrahydrofolate + 2.695e-05 K+ + 2.8e-06 Riboflavin + 4.379e-05 Mg + 7.1e-06 Spermidine + 2.3e-06 5-Methyltetrahydrofolate + 1.16e-06 Siroheme + 1.14e-06 Bactoprenyl diphosphate + 1.877e-05 Fe2+ + 1.877e-05 fe3 + 1.26e-06 hemeO + 1.12e-06 tcam + 0.026 DNA + 0.0655 mRNA + 0.528 Protein + 2.94e-06 ACP + 1.46e-06 2-Demethylmenaquinone 8 + 1.46e-06 Menaquinone 8 + 1.13e-05 phosphatidylethanolamine dioctadecanoyl + 1.09e-05 Phosphatidylglycerol dioctadecanoyl + 1.44e-06 Ubiquinone-8 + 1.63e-06 Heme D + 7.56e-06 Peptidoglycan polymer (n subunits) + 1.79e-06 glycerol teichoic acid (n=45), linked, unsubstituted + 1.3e-06 glycerol teichoic acid (n=45), linked, D-ala substituted + 9.57e-07 glycerol teichoic acid (n=45), linked, glucose substituted + 1.17e-05 Diisoheptadecanoylphosphatidylethanolamine + 1.17e-05 Dianteisoheptadecanoylphosphatidylethanolamine + 1.13e-05 Diisoheptadecanoylphosphatidylglycerol + 1.13e-05 Dianteisoheptadecanoylphosphatidylglycerol + 3.24e-06 Stearoyllipoteichoic acid (n=24), linked, unsubstituted + 3.26e-06 Isoheptadecanoyllipoteichoic acid (n=24), linked, unsubstituted + 3.26e-06 Anteisoheptadecanoyllipoteichoic acid (n=24), linked, unsubstituted + 1.76e-06 Stearoyllipoteichoic acid (n=24), linked, glucose substituted + 1.77e-06 Isoheptadecanoyllipoteichoic acid (n=24), linked, glucose substituted + 1.77e-06 Anteisoheptadecanoyllipoteichoic acid (n=24), linked, glucose substituted + 1.58e-06 Stearoyllipoteichoic acid (n=24), linked, N-acetyl-D-glucosamine + 1.58e-06 Isoheptadecanoyllipoteichoic acid (n=24), linked, N-acetyl-D-glucosamine + 1.58e-06 Anteisoheptadecanoyllipoteichoic acid (n=24), linked, N-acetyl-D-glucosamine + 2.37e-06 Stearoyllipoteichoic acid (n=24), linked, D-alanine substituted + 2.38e-06 Isoheptadecanoyllipoteichoic acid (n=24), linked, D-alanine substituted + 2.38e-06 Anteisoheptadecanoyllipoteichoic acid (n=24), linked, D-alanine substituted + 5.78e-06 Stearoylcardiolipin (B. subtilis) + 6.01e-06 Isoheptadecanoylcardiolipin (B. subtilis) + 6.01e-06 Anteisoheptadecanoylcardiolipin (B. subtilis) ⇌ 40 ADP + 40 Phosphate + 40 H+ + 6.7e-07 Dimethylbenzimidazole + 6.7e-07 Cobinamide + Biomass + 2.94e-06 apo-ACP + 1.1607e-05 Peptidoglycan polymer (n-1 subunits) | cytosol | - | GRAM POSITIVE BOF | -
Teichoic acid (glucose substituted) export | Prenol-45n teichoic acid-glucose substituted + Peptidoglycan polymer (n-1 subunits) ⇌ Undecaprenylphosphate + glycerol teichoic acid (n=45), linked, glucose substituted | cytosol | 3.6.3.40 | (peg.1091 and peg.1762) or (peg.1762 and peg.1763 and peg.1762) or (peg.1091 and peg.1091 and peg.1092) or (peg.1762 and peg.1763 and peg.1091 and peg.1092) | -
UDPMurAc(oyl-L-Ala-D-gamma-Glu-L-Lys-D-Ala-D-Ala):undecaprenyl- | Undecaprenylphosphate + UDP-N-acetylmuramoyl-L-alanyl-D-glutamyl-6-carboxy-L-lysyl-D-alanyl- D-alanine ⇌ UMP + Undecaprenyl-diphospho-N-acetylmuramoyl-L-alanyl-D-glutamyl-meso-2-6-diaminopimeloyl-D-alanyl-D-alanine | cytosol | 2.7.8.13 | peg.2504 | -
dCTP:uridine 5'-phosphotransferase | Uridine + dCTP ⇌ UMP + dCDP | cytosol | 2.7.1.48 | peg.321 | -
dGTP:uridine 5'-phosphotransferase | dGTP + Uridine ⇌ UMP + dGDP | cytosol | 2.7.1.48 | peg.321 | -
ITP:uridine 5'-phosphotransferase | ITP + Uridine ⇌ IDP + UMP | cytosol | 2.7.1.48 | peg.321 | -
ITP:cytidine 5'-phosphotransferase | ITP + Cytidine ⇌ CMP + IDP | cytosol | 2.7.1.48 | peg.321 | -
UTP:uridine 5'-phosphotransferase | UTP + Uridine ⇌ UDP + UMP | cytosol | 2.7.1.48 | peg.321 | -
dUTP:uridine 5'-phosphotransferase | Uridine + dUTP ⇌ UMP + dUDP | cytosol | 2.7.1.48 | peg.321 | -
dATP:uridine 5'-phosphotransferase | dATP + Uridine ⇌ UMP + dADP | cytosol | 2.7.1.48 | peg.321 | -
UDPMurAc(oyl-L-Ala-D-gamma-Glu-L-Lys-D-Ala-D-Ala):undecaprenyl- | Undecaprenylphosphate + UDPMurAc(oyl-L-Ala-D-gamma-Glu-L-Lys-D-Ala-D-Ala) ⇌ UMP + MurAc(oyl-L-Ala-D-gamma-Glu-L-Lys-D-Ala-D-Ala)-diphospho- undecaprenol | cytosol | 2.7.8.13 | peg.2504 | -
dTTP:uridine 5'-phosphotransferase | Uridine + TTP ⇌ UMP + dTDP | cytosol | 2.7.1.48 | peg.321 | -
ATP:uridine 5'-phosphotransferase | ATP + Uridine ⇌ ADP + UMP | cytosol | 2.7.1.48 | peg.321 | -
UDP-N-acetylglucosamine:undecaprenylphosphate N-acetylglucosamine -1-phosphate transferase | UDP-N-acetylglucosamine + Undecaprenylphosphate ⇌ UMP + Undecaprenyl diphospho N-acetyl-glucosamine | cytosol | 2.7.8.33 | peg.2037 | -
GTP:uridine 5'-phosphotransferase | GTP + Uridine ⇌ GDP + UMP | cytosol | 2.7.1.48 | peg.321 | -
UDP-N-acetyl-D-mannosamine:N-acetyl-beta-D- | UDP-N-acetyl-D-mannosamine + Undecaprenyl diphospho N-acetyl-glucosamine ⇌ UDP + N-Acetyl-beta-D-mannosaminyl-1,4-N-acetyl-D- glucosaminyldiphosphoundecaprenol | cytosol | 2.4.1.187 | peg.937 | -
CDP-glycerol:poly(glycerophosphate) glycerophosphotransferase | 45 CDPglycerol + N-Acetyl-beta-D-mannosaminyl-1,4-N-acetyl-D- glucosaminyldiphosphoundecaprenol ⇌ 45 CMP + Prenol-45n teichoic acid | cytosol | 2.7.8.12 | peg.1093 | -
Poly(glycerol-phosphate) alpha-glucosyltransferase | 45 UDP-glucose + Prenol-45n teichoic acid ⇌ 45 UDP + Prenol-45n teichoic acid-glucose substituted | cytosol | 2.4.1.52 | (peg.1505) or (peg.630) | -
Teichoic acid (unsubstituted) export | Prenol-45n teichoic acid + Peptidoglycan polymer (n-1 subunits) ⇌ Undecaprenylphosphate + glycerol teichoic acid (n=45), linked, unsubstituted | cytosol | 3.6.3.40 | (peg.1091 and peg.1762) or (peg.1762 and peg.1763 and peg.1762) or (peg.1091 and peg.1091 and peg.1092) or (peg.1762 and peg.1763 and peg.1091 and peg.1092) | -
Teichoic acid (D-alanine substituted) export | Prenol-45n teichoic acid-alanine substituted + Peptidoglycan polymer (n-1 subunits) ⇌ Undecaprenylphosphate + glycerol teichoic acid (n=45), linked, D-ala substituted | cytosol | 3.6.3.40 | (peg.1091 and peg.1762) or (peg.1762 and peg.1763 and peg.1762) or (peg.1091 and peg.1091 and peg.1092) or (peg.1762 and peg.1763 and peg.1091 and peg.1092) | -
D-alanine-poly(phosphoribitol) ligase | 45 ATP + 45 D-Alanine + Prenol-45n teichoic acid → 45 PPi + 45 AMP + Prenol-45n teichoic acid-alanine substituted | cytosol | 6.1.1.13 | peg.655 and peg.656 and peg.657 and peg.658 and peg.655 and peg.656 and peg.655 and peg.655 and peg.656 and peg.657 | -
NAD kinase (dTTP) | NAD + TTP ⇌ NADP + dTDP | cytosol | 2.7.1.23 | peg.1310 | -
dTTP:cytidine 5'-phosphotransferase | TTP + Cytidine ⇌ CMP + dTDP | cytosol | 2.7.1.48 | peg.321 | -
UDP-N-acetylglucosamine-N-acetylmuramyl-(pentapeptide)pyrophosphoryl-undecaprenol N-acetylglucosamine transferase | UDP-N-acetylglucosamine + MurAc(oyl-L-Ala-D-gamma-Glu-L-Lys-D-Ala-D-Ala)-diphospho- undecaprenol ⇌ UDP + Undecaprenyl-diphospho-N-acetylmuramoyl-(N-acetylglucosamine)-L-alanyl-gamma-D-glutamyl-L-lysyl-D-alanyl-D-alanine | cytosol | 2.4.1.227 | peg.1533 | -
Undecaprenyl-diphospho-N-acetylmuramoyl-(N-acetylglucosamine)- | ATP + NH3 + Undecaprenyl-diphospho-N-acetylmuramoyl-(N-acetylglucosamine)-L-alanyl-gamma-D-glutamyl-L-lysyl-D-alanyl-D-alanine → ADP + Phosphate + H+ + Undecaprenyl-diphospho-N-acetylmuramoyl-(N-acetylglucosamine)-L-alanyl-D-isoglutaminyl-L-lysyl-D-alanyl-D-alanine | cytosol | 6.3.1.2 | peg.962 | -
guanylate kinase (GMP:dATP) | dATP + GMP ⇌ GDP + dADP | cytosol | 2.7.4.8 | peg.287 | -
dATP:cytidine 5'-phosphotransferase | dATP + Cytidine ⇌ CMP + dADP | cytosol | 2.7.1.48 | peg.321 | -
ATP:nucleoside-diphosphate phosphatransferase | ATP + dADP ⇌ ADP + dATP | cytosol | 2.7.4.6 | peg.1732 | -
DNA synthesis | 0.884 dATP + 0.6692 dGTP + 0.6684 dCTP + 0.8807 TTP ⇌ 3.1023 PPi + DNA | cytosol | - | (peg.221 and peg.220 and peg.2532 and peg.840 and peg.231 and peg.163 and peg.994 and peg.467 and peg.2108 and peg.30 and peg.268 and peg.2108 and peg.2109 and peg.1160 and peg.216 and peg.483 and peg.1942 and peg.1943 and peg.262 and peg.217 and peg.290 and peg.1736 and peg.1942 and peg.1160 and peg.1161) or (peg.221 and peg.220 and peg.2532 and peg.840 and peg.231 and peg.163 and peg.660 and peg.467 and peg.2108 and peg.30 and peg.268 and peg.2108 and peg.2109 and peg.1160 and peg.216 and peg.483 and peg.1942 and peg.1943 and peg.262 and peg.217 and peg.290 and peg.1736 and peg.1942 and peg.1160 and peg.1161) or (peg.221 and peg.220 and peg.2532 and peg.840 and peg.231 and peg.163 and peg.994 and peg.467 and peg.2108 and peg.426 and peg.268 and peg.2108 and peg.2109 and peg.1160 and peg.216 and peg.483 and peg.1942 and peg.1943 and peg.262 and peg.217 and peg.290 and peg.1736 and peg.1942 and peg.1160 and peg.1161) or (peg.221 and peg.220 and peg.2532 and peg.840 and peg.231 and peg.163 and peg.660 and peg.467 and peg.2108 and peg.426 and peg.268 and peg.2108 and peg.2109 and peg.1160 and peg.216 and peg.483 and peg.1942 and peg.1943 and peg.262 and peg.217 and peg.290 and peg.1736 and peg.1942 and peg.1160 and peg.1161) or (peg.221 and peg.220 and peg.2532 and peg.840 and peg.231 and peg.163 and peg.994 and peg.467 and peg.2108 and peg.2221 and peg.268 and peg.2108 and peg.2109 and peg.1160 and peg.216 and peg.483 and peg.1942 and peg.1943 and peg.262 and peg.217 and peg.290 and peg.1736 and peg.1942 and peg.1160 and peg.1161) or (peg.221 and peg.220 and peg.2532 and peg.840 and peg.231 and peg.163 and peg.660 and peg.467 and peg.2108 and peg.2221 and peg.268 and peg.2108 and peg.2109 and peg.1160 and peg.216 and peg.483 and peg.1942 and peg.1943 and peg.262 and peg.217 and peg.290 and peg.1736 and peg.1942 and peg.1160 and peg.1161) | -
dUTP:cytidine 5'-phosphotransferase | dUTP + Cytidine ⇌ CMP + dUDP | cytosol | 2.7.1.48 | peg.321 | -
ATP:nucleoside-diphosphate phosphatransferase | ATP + dGDP ⇌ ADP + dGTP | cytosol | 2.7.4.6 | peg.1732 | -
dGTP:cytidine 5'-phosphotransferase | dGTP + Cytidine ⇌ CMP + dGDP | cytosol | 2.7.1.48 | peg.321 | -
dCTP:cytidine 5'-phosphotransferase | dCTP + Cytidine ⇌ CMP + dCDP | cytosol | 2.7.1.48 | peg.321 | -
UDP-N-acetylglucosamine-N-acetylmuramyl-(pentapeptide)pyrophosphoryl-undecaprenol N-acetylglucosamine transferase | UDP-N-acetylglucosamine + Undecaprenyl-diphospho-N-acetylmuramoyl-L-alanyl-D-glutamyl-meso-2-6-diaminopimeloyl-D-alanyl-D-alanine ⇌ UDP + Undecaprenyl-diphospho-N-acetylmuramoyl--N-acetylglucosamine-L-ala-D-glu-meso-2-6-diaminopimeloyl-D-ala-D-ala | cytosol | 2.4.1.227 | peg.1533 | -
Peptidoglycan subunit synthesis | Undecaprenyl-diphospho-N-acetylmuramoyl--N-acetylglucosamine-L-ala-D-glu-meso-2-6-diaminopimeloyl-D-ala-D-ala + Peptidoglycan polymer (n-1 subunits) ⇌ Bactoprenyl diphosphate + Peptidoglycan polymer (n subunits) | cytosol | - | (peg.1016) or (peg.1716) | -
Undecaprenyl-diphospho-N-acetylmuramoyl-(N-acetylglucosamine)- | ATP + NH3 + Undecaprenyl-diphospho-N-acetylmuramoyl--N-acetylglucosamine-L-ala-D-glu-meso-2-6-diaminopimeloyl-D-ala-D-ala → ADP + Phosphate + H+ + Undecaprenyl-diphospho-N-acetylmuramoyl-(N-acetylglucosamine)-L-alanyl-D-glutaminyl-meso-2,6-diaminopimeloyl-D-alanyl-D-alanine | cytosol | 6.3.1.2 | peg.962 | -
Anteisobranched phosphatidylethanolamine synthesis | 0.0006954 Dianteisoheptadecanoylphosphatidylethanolamine + 0.0007541 Dianteisopentadecanoylphosphatidylethanolamine ⇌ Anteisobranched phosphatidylethanolamine | cytosol | - | UNIVERSAL | -
anteisoheptadecanoyl-CDPdiacylglycerol:sn-glycerol-3-phosphate 3-phosphatidyltransferase | Glycerol-3-phosphate + CDP-1,2-dianteisoheptadecanoylglycerol ⇌ CMP + Dianteisoheptadecanoylphosphatidylglycerophosphate | cytosol | 2.7.8.5 | peg.678 | -
anteisoheptadecanoyl-Phosphatidylglycerophosphate phosphohydrolase | H2O + Dianteisoheptadecanoylphosphatidylglycerophosphate → Phosphate + H+ + Dianteisoheptadecanoylphosphatidylglycerol | cytosol | 3.1.3.27 | INITIAL GAP FILLING | -
Anteisobranched phosphatidylglycerol synthesis | 0.0006676 Dianteisoheptadecanoylphosphatidylglycerol + 0.0007215 Dianteisopentadecanoylphosphatidylglycerol ⇌ Anteisobranched phosphatidylglycerol | cytosol | - | UNIVERSAL | -
anteisoheptadecanoyl-cardiolipin synthase | 2 Dianteisoheptadecanoylphosphatidylglycerol ⇌ Glycerol + Anteisoheptadecanoylcardiolipin (B. subtilis) | cytosol | - | (peg.977) or (peg.419) | -
anteisopentadecanoyl-cardiolipin synthase | 2 Dianteisopentadecanoylphosphatidylglycerol ⇌ Glycerol + Anteisopentadecanoylcardiolipin (B. subtilis) | cytosol | - | (peg.977) or (peg.419) | -
stearoyl-cardiolipin synthase | 2 Phosphatidylglycerol dioctadecanoyl ⇌ Glycerol + Stearoylcardiolipin (B. subtilis) | cytosol | - | (peg.977) or (peg.419) | -
glycerol transport in/out via diffusion reversible | Glycerol [cytosol] ⇌ Glycerol [extracellular] | several | - | peg.819 | -
myristoyl-cardiolipin synthase | 2 Phosphatidylglycerol ditetradecanoyl ⇌ Glycerol + Myristoylcardiolipin (B. subtilis) | cytosol | - | (peg.977) or (peg.419) | -
Unbranched cardiolipin synthesis | 0.0002469 Palmitoylcardiolipin (B. subtilis) + 0.0002693 Myristoylcardiolipin (B. subtilis) + 0.000228 Stearoylcardiolipin (B. subtilis) ⇌ Unbranched cardiolipin | cytosol | - | UNIVERSAL | -
Anteisobranched cardiolipin synthesis | 0.0003556 Anteisoheptadecanoylcardiolipin (B. subtilis) + 0.0003864 Anteisopentadecanoylcardiolipin (B. subtilis) ⇌ Anteisobranched cardiolipin | cytosol | - | UNIVERSAL | -
anteisoheptadecanoyl-Diacylglycerol kinase | ATP + 1,2-Dianteisoheptadecanoyl-sn-glycerol ⇌ ADP + 1,2-dianteisoheptadecanoyl-sn-glycerol 3-phosphate | cytosol | 2.7.1.107 | peg.146 | -
Lysophospholipase L1 (2-acylglycerophosphotidate, n-C12:0) (periplasm) | H2O + 1-dodecanoyl-sn-glycerol 3-phosphate ⇌ H+ + Glycerol-3-phosphate + ddca | cytosol | 3.1.1.5 | (peg.1203) or (peg.822) or (peg.741) | -
Lysophospholipase L2 (2-acylglycerophosphotidate, n-C18:0) | H2O + 2-octadecanoyl-sn-glycerol 3-phosphate ⇌ H+ + Glycerol-3-phosphate + ocdca | cytosol | 3.1.1.5 | (peg.1203) or (peg.822) or (peg.741) | -
myristoyl-glycerol-3-phosphate O-acyltransferase | Glycerol-3-phosphate + Myristoyl-CoA → CoA + 1-tetradecanoyl-sn-glycerol 3-phosphate | cytosol | 2.3.1.15 | peg.1159 and peg.462 | -
myristoyl-1-acylglycerol-3-phosphate O-acyltransferase | Myristoyl-CoA + 1-tetradecanoyl-sn-glycerol 3-phosphate → CoA + 1,2-ditetradecanoyl-sn-glycerol 3-phosphate | cytosol | 2.3.1.51 | peg.1013 | -
CDP-diacylglycerol synthetase (n-C14:0) | CTP + 1,2-ditetradecanoyl-sn-glycerol 3-phosphate ⇌ PPi + CDP-1,2-ditetradecanoylglycerol | cytosol | 2.7.7.41 | peg.566 | -
Phosphatidylglycerol synthase (n-C14:0) | Glycerol-3-phosphate + CDP-1,2-ditetradecanoylglycerol ⇌ CMP + Phosphatidylglycerophosphate ditetradecanoyl | cytosol | 2.7.8.5 | peg.678 | -
diacylglycerol kinase (n-C14:0) | ATP + 1,2-Diacyl-sn-glycerol ditetradecanoyl ⇌ ADP + 1,2-ditetradecanoyl-sn-glycerol 3-phosphate | cytosol | 2.7.1.107 | peg.146 | -
Lysophospholipase L1 (2-acylglycerophosphotidate, n-C14:0) (periplasm) | H2O + 1-tetradecanoyl-sn-glycerol 3-phosphate ⇌ H+ + Glycerol-3-phosphate + Myristic acid | cytosol | 3.1.1.5 | (peg.1203) or (peg.822) or (peg.741) | -
glycerol-3-phosphate acyltransferase (C16:0) | Glycerol-3-phosphate + Palmitoyl-ACP → ACP + 1-hexadecanoyl-sn-glycerol 3-phosphate | cytosol | 2.3.1.15 | peg.1159 and peg.462 | -
13-methyl-tetra-decanoyl-ACP:[acyl-carrier-protein] transferase | CoA + 13-methyl-tetra-decanoyl-ACP ⇌ fa3coa + ACP | cytosol | 2.3.1.0 | peg.463 | -
12-methyl-tetra-decanoyl-ACP:[acyl-carrier-protein] transferase | CoA + 12-methyl-tetra-decanoyl-ACP ⇌ fa4coa + ACP | cytosol | 2.3.1.0 | peg.463 | -
anteisopentadecanoyl-glycerol-3-phosphate O-acyltransferase | Glycerol-3-phosphate + fa4coa → CoA + 1-anteisopentadecanoyl-sn-glycerol 3-phosphate | cytosol | 2.3.1.15 | peg.1159 and peg.462 | -
anteisopentadecanoyl-1-acylglycerol-3-phosphate O-acyltransferase | fa4coa + 1-anteisopentadecanoyl-sn-glycerol 3-phosphate → CoA + 1,2-dianteisopentadecanoyl-sn-glycerol 3-phosphate | cytosol | 2.3.1.51 | peg.1013 | -
anteisopentadecanoyl-Diacylglycerol kinase | ATP + 1,2-Dianteisopentadecanoyl-sn-glycerol ⇌ ADP + 1,2-dianteisopentadecanoyl-sn-glycerol 3-phosphate | cytosol | 2.7.1.107 | peg.146 | -
anteisopentadecanoyl-phosphatidate cytidylyltransferase | CTP + 1,2-dianteisopentadecanoyl-sn-glycerol 3-phosphate ⇌ PPi + CDP-1,2-dianteisopentadecanoylglycerol | cytosol | 2.7.7.41 | peg.566 | -
anteisopentadecanoyl-CDPdiacylglycerol:sn-glycerol-3-phosphate 3-phosphatidyltransferase | Glycerol-3-phosphate + CDP-1,2-dianteisopentadecanoylglycerol ⇌ CMP + Dianteisopentadecanoylphosphatidylglycerophosphate | cytosol | 2.7.8.5 | peg.678 | -
2-methylbutanoyl-CoA:[acyl-carrier-protein] transferase | 2-Methylbutyryl-CoA + ACP ⇌ CoA + 2-methylbutyryl-ACP | cytosol | 2.3.1.0 | peg.463 | -
4-methyl-3-oxo-hexanoyl-ACP:malonyl-[acyl-carrier-protein] C-acyltransferase (decarboxylating) | H+ + Malonyl-acyl-carrierprotein- + 2-methylbutyryl-ACP → CO2 + ACP + 4-methyl-3-oxo-hexanoyl-ACP | cytosol | 2.3.1.0 | peg.1120 and peg.1120 and peg.1121 | -
tetradecanoyl-ACP:[acyl-carrier-protein] transferase | CoA + Myristoyl-ACP ⇌ Myristoyl-CoA + ACP | cytosol | 2.3.1.1 | peg.463 | -
14-methyl-hexa-decanoyl-ACP:[acyl-carrier-protein] transferase | CoA + 14-methyl-hexa-decanoyl-ACP ⇌ fa12coa + ACP | cytosol | 2.3.1.0 | peg.463 | -
15-methyl-hexa-decanoyl-ACP:[acyl-carrier-protein] transferase | CoA + 15-methyl-hexa-decanoyl-ACP ⇌ fa11coa + ACP | cytosol | 2.3.1.0 | peg.463 | -
isoheptadecanoyl-1-acylglycerol-3-phosphate O-acyltransferase | fa11coa + 1-isoheptadecanoyl-sn-glycerol 3-phosphate → CoA + 1,2-diisoheptadecanoyl-sn-glycerol 3-phosphate | cytosol | 2.3.1.51 | peg.1013 | -
isoheptadecanoyl-Diacylglycerol kinase | ATP + 1,2-Diisoheptadecanoyl-sn-glycerol ⇌ ADP + 1,2-diisoheptadecanoyl-sn-glycerol 3-phosphate | cytosol | 2.7.1.107 | peg.146 | -
isoheptadecanoyl-phosphatidate cytidylyltransferase | CTP + 1,2-diisoheptadecanoyl-sn-glycerol 3-phosphate ⇌ PPi + CDP-1,2-diisoheptadecanoylglycerol | cytosol | 2.7.7.41 | peg.566 | -
isoheptadecanoyl-CDPdiacylglycerol-serine O-phosphatidyltransferase | L-Serine + CDP-1,2-diisoheptadecanoylglycerol → CMP + H+ + Diisoheptadecanoylphosphatidylserine | cytosol | 2.7.8.8 | INITIAL GAP FILLING | -
isoheptadecanoyl-phosphatidylserine decarboxylase | 2 H+ + Diisoheptadecanoylphosphatidylserine ⇌ CO2 + Diisoheptadecanoylphosphatidylethanolamine | cytosol | 4.1.1.65 | INITIAL GAP FILLING | -
Isobranched phosphatidylethanolamine synthesis | 0.0003477 Diisoheptadecanoylphosphatidylethanolamine + 0.0003937 Diisotetradecanoylphosphatidylethanolamine + 0.0003771 Diisopentadecanoylphosphatidylethanolamine + 0.0003618 Diisohexadecanoylphosphatidylethanolamine ⇌ Isobranched phosphatidylethanolamine | cytosol | - | UNIVERSAL | -
isoheptadecanoyl-glycerol-3-phosphate O-acyltransferase | Glycerol-3-phosphate + fa11coa → CoA + 1-isoheptadecanoyl-sn-glycerol 3-phosphate | cytosol | 2.3.1.15 | peg.1159 and peg.462 | -
stearyl-ACP:[acyl-carrier-protein] transferase | CoA + Octodecanoyl-ACP ⇌ strcoa + ACP | cytosol | 2.3.1.3 | peg.463 | -
stearoyl-1-acylglycerol-3-phosphate O-acyltransferase | strcoa + 1-octadecanoyl-sn-glycerol 3-phosphate → CoA + 1,2-dioctadecanoyl-sn-glycerol 3-phosphate | cytosol | 2.3.1.51 | peg.1013 | -
CDP-diacylglycerol synthetase (n-C18:0) | CTP + 1,2-dioctadecanoyl-sn-glycerol 3-phosphate ⇌ PPi + CDP-1,2-dioctadecanoylglycerol | cytosol | 2.7.7.41 | peg.566 | -
diacylglycerol kinase (n-C18:0) | ATP + 1,2-Diacyl-sn-glycerol dioctadecanoyl ⇌ ADP + 1,2-dioctadecanoyl-sn-glycerol 3-phosphate | cytosol | 2.7.1.107 | peg.146 | -
stearoyl-glycerol-3-phosphate O-acyltransferase | Glycerol-3-phosphate + strcoa → CoA + 1-octadecanoyl-sn-glycerol 3-phosphate | cytosol | 2.3.1.15 | peg.1159 and peg.462 | -
Lysophospholipase L1 (2-acylglycerophosphotidate, n-C18:0) (periplasm) | H2O + 1-octadecanoyl-sn-glycerol 3-phosphate ⇌ H+ + Glycerol-3-phosphate + ocdca | cytosol | 3.1.1.5 | (peg.1203) or (peg.822) or (peg.741) | -
Phosphatidylglycerol synthase (n-C16:0) | Glycerol-3-phosphate + CDP-1,2-dihexadecanoylglycerol ⇌ CMP + Phosphatidylglycerophosphate dihexadecanoyl | cytosol | 2.7.8.5 | peg.678 | -
Lysophospholipase L2 (2-acylglycerophosphotidate, n-C18:0) | H2O + 2-octadecanoyl-sn-glycerol 3-phosphate ⇌ H+ + Glycerol-3-phosphate + ocdca_C18H35O2 | cytosol | 3.1.1.5 | (peg.1203) or (peg.822) or (peg.741) | -
glycerol-3-phosphate acyltransferase (C14:1) | Glycerol-3-phosphate + Tetradecenoyl-ACP → ACP + 1-tetradec-7-enoyl-sn-glycerol 3-phosphate | cytosol | 2.3.1.15 | peg.1159 and peg.462 | -
1-tetradec-7-enoyl-sn-glycerol 3-phosphate O-acyltransferase (n-C14:1) | Tetradecenoyl-ACP + 1-tetradec-7-enoyl-sn-glycerol 3-phosphate → ACP + 1,2-ditetradec-7-enoyl-sn-glycerol 3-phosphate | cytosol | 2.3.1.51 | peg.1013 | -
diacylglycerol kinase (n-C14:1) | ATP + 1,2-Diacyl-sn-glycerol ditetradec-7-enoyl ⇌ ADP + 1,2-ditetradec-7-enoyl-sn-glycerol 3-phosphate | cytosol | 2.7.1.107 | peg.146 | -
CDP-diacylglycerol synthetase (n-C14:1) | CTP + 1,2-ditetradec-7-enoyl-sn-glycerol 3-phosphate ⇌ PPi + CDP-1,2-ditetradec-7-enoylglycerol | cytosol | 2.7.7.41 | peg.566 | -
Phosphatidylglycerol synthase (n-C14:1) | Glycerol-3-phosphate + CDP-1,2-ditetradec-7-enoylglycerol ⇌ CMP + Phosphatidylglycerophosphate ditetradec-7-enoyl | cytosol | 2.7.8.5 | peg.678 | -
Lysophospholipase L1 (2-acylglycerophosphotidate, n-C14:1) (periplasm) | H2O + 1-tetradec-7-enoyl-sn-glycerol 3-phosphate ⇌ H+ + Glycerol-3-phosphate + tetradecenoate | cytosol | 3.1.1.5 | (peg.1203) or (peg.822) or (peg.741) | -
glycerol-3-phosphate acyltransferase (C12:0) | Glycerol-3-phosphate + Dodecanoyl-ACP → ACP + 1-dodecanoyl-sn-glycerol 3-phosphate | cytosol | 2.3.1.15 | peg.1159 and peg.462 | -
1-tetradecanoyl-sn-glycerol 3-phosphate O-acyltransferase (n-C12:0) | Dodecanoyl-ACP + 1-dodecanoyl-sn-glycerol 3-phosphate → ACP + 1,2-didodecanoyl-sn-glycerol 3-phosphate | cytosol | 2.3.1.51 | peg.1013 | -
diacylglycerol kinase (n-C12:0) | ATP + 1,2-Diacyl-sn-glycerol didodecanoyl ⇌ ADP + 1,2-didodecanoyl-sn-glycerol 3-phosphate | cytosol | 2.7.1.107 | peg.146 | -
CDP-diacylglycerol synthetase (n-C12:0) | CTP + 1,2-didodecanoyl-sn-glycerol 3-phosphate ⇌ PPi + CDP-1,2-didodecanoylglycerol | cytosol | 2.7.7.41 | peg.566 | -
Phosphatidylglycerol synthase (n-C16:1) | Glycerol-3-phosphate + CDP-1,2-dihexadec-9-enoylglycerol ⇌ CMP + Phosphatidylglycerophosphate dihexadec-9-enoyl | cytosol | 2.7.8.5 | peg.678 | -
Lysophospholipase L2 (2-acylglycerophosphotidate, n-C14:1) | H2O + 2-tetradec-7-enoyl-sn-glycerol 3-phosphate ⇌ H+ + Glycerol-3-phosphate + tetradecenoate | cytosol | 3.1.1.5 | (peg.1203) or (peg.822) or (peg.741) | -
glycerol-3-phosphate acyltransferase (C18:0) | Glycerol-3-phosphate + Octadecanoyl-ACP → ACP + 1-octadecanoyl-sn-glycerol 3-phosphate | cytosol | 2.3.1.15 | peg.1159 and peg.462 | -
1-octadecanoyl-sn-glycerol 3-phosphate O-acyltransferase (n-C18:0) | Octadecanoyl-ACP + 1-octadecanoyl-sn-glycerol 3-phosphate → ACP + 1,2-dioctadecanoyl-sn-glycerol 3-phosphate | cytosol | 2.3.1.51 | peg.1013 | -
glycerol-3-phosphate transport in via proton symport | H+ [extracellular] + Glycerol-3-phosphate [extracellular] ⇌ H+ [cytosol] + Glycerol-3-phosphate [cytosol] | several | - | peg.68 | -
Phosphatidylglycerol synthase (n-C18:1) | Glycerol-3-phosphate + CDP-1,2-dioctadec-11-enoylglycerol ⇌ CMP + Phosphatidylglycerophosphate dioctadec-11-enoyl | cytosol | 2.7.8.5 | peg.678 | -
Lysophospholipase L2 (2-acylglycerophosphotidate, n-C12:0) | H2O + 2-dodecanoyl-sn-glycerol 3-phosphate ⇌ H+ + Glycerol-3-phosphate + ddca | cytosol | 3.1.1.5 | (peg.1203) or (peg.822) or (peg.741) | -
glycerol-3-phosphate acyltransferase (C16:1) | Glycerol-3-phosphate + Hexadecenoyl-ACP → ACP + 1-hexadec-9-enoyl-sn-glycerol 3-phosphate | cytosol | 2.3.1.15 | peg.1159 and peg.462 | -
1-hexadec-7-enoyl-sn-glycerol 3-phosphate O-acyltransferase (n-C16:1) | Hexadecenoyl-ACP + 1-hexadec-9-enoyl-sn-glycerol 3-phosphate → ACP + 1,2-dihexadec-9-enoyl-sn-glycerol 3-phosphate | cytosol | 2.3.1.51 | peg.1013 | -
diacylglycerol kinase (n-C16:1) | ATP + 1,2-Diacyl-sn-glycerol dihexadec-9-enoyl ⇌ ADP + 1,2-dihexadec-9-enoyl-sn-glycerol 3-phosphate | cytosol | 2.7.1.107 | peg.146 | -
CDP-diacylglycerol synthetase (n-C16:1) | CTP + 1,2-dihexadec-9-enoyl-sn-glycerol 3-phosphate ⇌ PPi + CDP-1,2-dihexadec-9-enoylglycerol | cytosol | 2.7.7.41 | peg.566 | -
Lysophospholipase L2 (2-acylglycerophosphotidate, n-C16:1) | H2O + 2-hexadec-9-enoyl-sn-glycerol 3-phosphate ⇌ H+ + Glycerol-3-phosphate + hexadecenoate | cytosol | 3.1.1.5 | (peg.1203) or (peg.822) or (peg.741) | -
Lysophospholipase L1 (2-acylglycerophosphotidate, n-C18:1) (periplasm) | H2O + 1-octadec-11-enoyl-sn-glycerol 3-phosphate ⇌ H+ + Glycerol-3-phosphate + octadecenoate | cytosol | 3.1.1.5 | (peg.1203) or (peg.822) or (peg.741) | -
glycerol-3-phosphate acyltransferase (C18:1) | Glycerol-3-phosphate + Octadecenoyl-ACP → ACP + 1-octadec-11-enoyl-sn-glycerol 3-phosphate | cytosol | 2.3.1.15 | peg.1159 and peg.462 | -